Fluorobenzoate degradation - Sinorhizobium meliloti 1021
KEGG pathway sme00364
Organism: Sinorhizobium meliloti 1021 (Prokaryotes > Bacteria > Alphaproteobacteria > Sinorhizobium)
The steps and any description are KEGG's general ones. This genome's genes are matched to them by orthology.
Class: Metabolism > Xenobiotics biodegradation and metabolism

Reactions
* Bromoxynil => 3,5-Dibromo-4-hydroxybenzamide. Bromoxynil + H2O <=> 3,5-Dibromo-4-hydroxybenzamide (R07780, EC 4.2.1.84). Catalysed by nitrile hydratase subunit alpha: nthA (SMc01424); nitrile hydratase subunit beta: nthB (SMc01423).
* 5-Fluoromuconolactone => 2-Maleylacetate. 5-Fluoromuconolactone + H2O <=> 2-Maleylacetate + Hydrofluoric acid (R08120, EC 3.1.1.45). Catalysed by carboxymethylenebutenolidase: dlhH (SMc00817).
* 4-Fluoromuconolactone => 2-Maleylacetate. 4-Fluoromuconolactone + H2O <=> 2-Maleylacetate + Hydrofluoric acid (R08121, EC 3.1.1.45). Catalysed by carboxymethylenebutenolidase: dlhH.

Other genes on the map
* SMa1461: Mandelate racemase/muconate lactonizing enzyme family protein
